Cardiolipin Biosynthesis CL(12:0/i-13:0/i-19:0/20:0) (SMP0267874)

Organism: Mus musculus
Category: Metabolite Pathway / Metabolic

Summary:
Cardiolipin (CL) is an important component of the inner mitochondrial membrane where it constitutes about 20% of the total lipid composition. It is essential for the optimal function of numerous enzymes that are involved in mitochondrial energy metabolism (Wikipedia). Cardiolipin biosynthesis occurs mainly in the mitochondria, but there also exists an alternative synthesis route for CDP-diacylglycerol that takes place in the endoplasmic reticulum. This second route may supplement this pathway. All membrane-localized enzymes are coloured dark green in the image. First, dihydroxyacetone phosphate (or glycerone phosphate) from glycolysis is used by the cytosolic enzyme glycerol-3-phosphate dehydrogenase [NAD(+)] to synthesize sn-glycerol 3-phosphate. Second, the mitochondrial outer membrane enzyme glycerol-3-phosphate acyltransferase esterifies an acyl-group to the sn-1 position of sn-glycerol 3-phosphate to form 1-acyl-sn-glycerol 3-phosphate (lysophosphatidic acid or LPA). Third, the enzyme 1-acyl-sn-glycerol-3-phosphate acyltransferase converts LPA into phosphatidic acid (PA or 1,2-diacyl-sn-glycerol 3-phosphate) by esterifying an acyl-group to the sn-2 position of the glycerol backbone. PA is then transferred to the inner mitochondrial membrane to continue cardiolipin synthesis. Fourth, magnesium-dependent phosphatidate cytidylyltransferase catalyzes the conversion of PA into CDP-diacylglycerol. Fifth, CDP-diacylglycerol--glycerol-3-phosphate 3-phosphatidyltransferase synthesizes phosphatidylglycerophosphate (PGP). Sixth, phosphatidylglycerophosphatase and protein-tyrosine phosphatase dephosphorylates PGP to form phosphatidylglycerol (PG). Last, cardiolipin synthase catalyzes the synthesis of cardiolipin by transferring a phosphatidyl group from a second CDP-diacylglycerol to PG. It requires a divalent metal cation cofactor.

References:
PMID 3027100, PMID 3755721, PMID 3015943, PMID 1721057, PMID 16682971, PMID 16141072